Galactose metabolism in Neisseria lactamica (strain 020-06)
Subsystem of Path2Models BMID000000141558, a genome-scale metabolic model of Neisseria lactamica (strain 020-06). It holds 8 reactions and 9 genes.
The model assigns no subsystems; reactions are grouped by the KEGG pathway of their KEGG reaction, so a group may be only a fragment of its pathway. Arrows are two-way because the pipeline did not curate directions.

reaction | equation | compartment | EC | gene rule | PMID
MNXR34277_i: alpha-D-Glucose 1-phosphate 1,6-phosphomutase | alpha-D-glucose 6-phosphate(2-) ⇌ alpha-D-glucose 1-phosphate(2-) | intracellular | 5.4.2.10, 5.4.2.2, 5.4.2.5, 5.4.2.6, 5.4.2.8 | NLA_14390 or MetaCyc_GJ91_613_MONOMER or MetaCyc_GJ91_1469_MONOMER | -
MNXR37123_i: UTP:alpha-D-glucose-1-phosphate uridylyltransferase | H(+) + diphosphate(3-) + UDP-D-glucose(2-) ⇌ H(+) + UTP (3-) + alpha-D-glucose 1-phosphate(2-) | intracellular | 2.7.7.9 | NLA_15940 or MetaCyc_GJ91_1620_MONOMER | -
MNXR56013_i: UDP-glucose:alpha-D-galactose-1-phosphate uridylyltransferase | alpha-D-galactose 1-phosphate(2-) + UDP-D-glucose(2-) ⇌ alpha-D-glucose 1-phosphate(2-) + UDP-alpha-D-galactose | intracellular | 2.7.7.12 | - | -
MNXR55998_i: UDP-glucose 4-epimerase | UDP-D-glucose(2-) ⇌ UDP-alpha-D-galactose | intracellular | 5.1.3.2 | NLA_0350 or MetaCyc_GJ91_39_MONOMER | -
MNXR14890_i: ATP:alpha-D-glucose 6-phosphotransferase | H(+) + alpha-D-glucose 6-phosphate(2-) + ADP ⇌ ATP + alpha-D-glucose | intracellular | 2.7.1.1, 2.7.1.2 | NLA_9280 | -
MNXR35625_i: Lactose galactohydrolase | H2O + lactose ⇌ D-galactopyranose + alpha-D-glucose | intracellular | 3.2.1.108, 3.2.1.23 | NLA_6390 | -
MNXR14892_i: alpha-D-Glucose 6-phosphate phosphohydrolase | H2O + alpha-D-glucose 6-phosphate(2-) ⇌ phosphate + alpha-D-glucose | intracellular | 3.1.3.9 | NLA_9280 | -
MNXR59222_i: Galactan galactohydrolase | H2O + galactan ⇌ galactan + D-galactopyranose | intracellular | 3.2.1.23 | NLA_6390 | -